KBase model GCF_000012505.1: D-Glutamine and D-glutamate metabolism
Organism: Synechococcus sp. CC9902
3 reactions and 3 genes.
The model file names no subsystems; reactions are grouped by the subsystem or pathway that their identifiers have in BiGG, VMH, KEGG or MetaCyc, so a group may be only a fragment of its pathway.

reaction | equation | compartment | EC | gene rule | PMID
UDP-N-acetylmuramate:L-alanine ligase (ADP-forming) | ATP + L-Alanine + UDP-MurNAc -> ADP + Phosphate + H+ + UDP-N-acetylmuramoyl-L-alanine | cytosol | 6.3.2.8 | SYNCC9902_RS00130 | -
UDP-N-acetylmuramoyl-L-alanine:D-glutamate ligase(ADP-forming) | ATP + D-Glutamate + UDP-N-acetylmuramoyl-L-alanine -> ADP + Phosphate + H+ + UDP-N-acetylmuramoyl-L-alanyl-D-glutamate | cytosol | 6.3.2.9 | SYNCC9902_RS02630 | -
glutamate racemase | L-Glutamate <-> D-Glutamate | cytosol | 5.1.1.3 | SYNCC9902_RS06630 | -